reductive TCA cycle II in an organism or community that the file does not name
Subsystem of output_orthofinder_from_ec042 (PaulineGHG/aucomana), a genome-scale metabolic model of an organism or community that the file does not name. It holds 7 reactions and 14 genes.

1. aconitate hydratase 1 (citrate hydro-lyase 1) (ACONITATEDEHYDR-RXN)
   citrate <=> cis-aconitate + H2O  (cytosol)
   Genes: (ECIAI1_0116) or (ECIAI1_1299) or (ECIAI1_0741)

2. cis-aconitate hydratase (ACONITATEHYDR-RXN)
   cis-aconitate + H2O <=> D-threo-isocitrate  (cytosol)
   Genes: (ECIAI1_0116) or (ECIAI1_1299) or (ECIAI1_0741)

3. fumarate hydratase class I, aerobic (FUMHYDR-RXN)
   (S)-malate <=> H2O + fumarate  (cytosol)
   Genes: (ECIAI1_1662) or (ECIAI1_1663) or (ECIAI1_4352)

4. fumarate reductase (R601-RXN)
   a menaquinol + fumarate <=> a menaquinone + succinate  (cytosol)
   Genes: (ECIAI1_4389) or (ECIAI1_4390) or (ECIAI1_4391) or (ECIAI1_4388)

5. succinyl-CoA synthetase beta chain (SUCCCOASYN-RXN)
   succinate + CoA + ATP <=> succinyl-CoA + ADP + phosphate  (cytosol)
   Genes: ECIAI1_0701

6. NAD-dependent malic enzyme (MALATE-DEH-RXN)
   (S)-malate + NAD+ <=> oxaloacetate + NADH + H+  (cytosol)
   Genes: (ECIAI1_3378) or (ECIAI1_1483)

7. citrate lyase beta chain (RXN-7929)
   (3S)-citryl-CoA <=> oxaloacetate + acetyl-CoA  (cytosol)
   Genes: ECIAI1_0600

Genes: ECIAI1_0116, ECIAI1_1299, ECIAI1_0741, ECIAI1_1662, ECIAI1_1663, ECIAI1_4352, ECIAI1_3378, ECIAI1_1483, ECIAI1_4389, ECIAI1_4390, ECIAI1_4391, ECIAI1_4388, ECIAI1_0600, ECIAI1_0701